One subsystem of 1710.44 (emmamglass/ProbioticsAndWomensHealth), a genome-scale metabolic model of Cellulosimicrobium cellulans: 3 reactions and 1 gene.
The model file names no subsystems; reactions are grouped by the subsystem or pathway that their identifiers have in BiGG, VMH, KEGG or MetaCyc, so a group may be only a fragment of its pathway.

1. (-)-Limonene,NADPH:oxygen oxidoreductase (6-hydroxylating), EC 1.14.13.48
   Limonene + NADPH + O2 + H+ => (-)-trans-Carveol + H2O + NADP  (cytosol)
   Genes: ag:AAC25032

2. Carveol Dehydrogenase, EC 1.1.1.243
   NADP + (-)-trans-Carveol <=> Carvol + NADPH + H+  (cytosol)
   Genes: ag:AAC25032

3. (-)-Limonene,NADPH:oxygen oxidoreductase (7-hydroxylating), EC 1.14.13.49
   NADPH + O2 + H+ + Limonene => Perillyl alcohol + H2O + NADP  (cytosol)
   Genes: ag:AAC25032

Subsystem: Monoterpenoid biosynthesis